2013020.0 (lanl/friendlyNets): Porphyrin and chlorophyll metabolism
Organism: Bifidobacterium sp. N4G05
13 reactions and 1 gene.
The model file names no subsystems; reactions are grouped by the subsystem or pathway that their identifiers have in BiGG, VMH, KEGG or MetaCyc, so a group may be only a fragment of its pathway.

1. L-Glutamate:tRNA(Glu) ligase (AMP-forming) (rxn06937_c0), EC 6.1.1.17, 6.1.1.24
   tRNA-Glu + ATP + L-Glutamate → L-Glutamyl-tRNA-Glu + PPi + AMP + H+  (cytosol)
   Genes: WP_033524189.1 or WP_033524189.1

2. 5-aminolevulinate hydro-lyase (adding 5-aminolevulinate and cyclizing; porphobilinogen-forming) (rxn00029_c0), EC 4.2.1.24
   2 5-Aminolevulinate → 2 H2O + H+ + Porphobilinogen  (cytosol)

3. porphobilinogen:(4-[2-carboxyethyl]-3-[carboxymethyl]pyrrol-2-yl)methyltransferase (hydrolysing) (rxn00060_c0), EC 2.5.1.61, 4.3.1.8
   4 Porphobilinogen + H2O → Hydroxymethylbilane + 4 NH3  (cytosol)

4. Hydroxymethylbilane hydro-lyase(cyclizing) (rxn02264_c0), EC 4.2.1.75
   Hydroxymethylbilane → UroporphyrinogenIII + H2O  (cytosol)

5. S-Adenosyl-L-methionine:uroporphyrin-III C-methyltransferase (rxn02287_c0), EC 2.1.1.107
   2 S-Adenosyl-L-methionine + UroporphyrinogenIII → 2 S-Adenosyl-homocysteine + H+ + Precorrin 2  (cytosol)

6. S-Adenosyl-L-methionine:uroporphyrin-III C-methyltransferase (rxn02774_c0), EC 1.3.1.76
   Precorrin 2 + NAD → Sirohydrochlorin + NADH + 2 H+  (cytosol)

7. S-Adenosyl-L-methionine:uroporphyrin-III C-methyltransferase (rxn02056_c0), EC 4.99.1.4
   Sirohydrochlorin + Fe2+ → 2 H+ + Siroheme  (cytosol)

8. ATP:cobinamide Cobeta-adenosyltransferase (rxn05029_c0), EC 2.5.1.17
   ATP + H+ + Cobinamide → Triphosphate + Adenosyl cobinamide  (cytosol)

9. Adenosyl cobinamide kinase (rxn03536_c0), EC 2.7.1.156
   Adenosyl cobinamide + ATP → Adenosyl cobinamide phosphate + ADP + H+  (cytosol)

10. Adenosyl cobinamide phosphate guanyltransferase (rxn03537_c0), EC 2.7.7.62
   GTP + Adenosyl cobinamide phosphate → Adenosylcobinamide-GDP + PPi + H+  (cytosol)

11. Adenosylcobalamin 5'-phosphate synthase (rxn03538_c0), EC 2.7.8.26
   alpha-Ribazole + Adenosylcobinamide-GDP → H+ + GMP + Calomide  (cytosol)

12. Nicotinate-nucleotide:dimethylbenzimidazole phospho-D-ribosyltransferase (rxn02897_c0), EC 2.4.2.21
   Nicotinate ribonucleotide + Dimethylbenzimidazole → H+ + Niacin + alpha-Ribazole 5'-phosphate  (cytosol)

13. alpha-ribazole 5-phosphate phosphatase (rxn03150_c0), EC 3.1.3.73
   alpha-Ribazole 5'-phosphate + H2O → alpha-Ribazole + Phosphate  (cytosol)